A KEGG organism pathway
Organism: Rhodococcus sp. JVH1 (Prokaryotes > Bacteria > Actinomycetota > Rhodococcus)
Genes are placed on KEGG's reference pathway by orthology. The organism may not use every step.
Only part of this genome's gene assignments is listed here.

[Reactions]
  Urea => CO2. Urea + H2O <=> CO2 + 2 Ammonia (R00131, EC 3.5.1.5). Catalysed by urease subunit alpha: JVH1_07930; urease subunit beta: JVH1_07935; urease subunit gamma: JVH1_07940.
  Urea-1-carboxylate => CO2. Urea-1-carboxylate + H2O <=> 2 CO2 + 2 Ammonia (R00005, EC 3.5.1.54). Catalysed by allophanate hydrolase: atzF (JVH1_26595).
  Urea => HCO3-. Urea + 2 H2O <=> HCO3- + 2 Ammonia (R13420, EC 3.5.1.5). Catalysed by urease subunit alpha: JVH1_07930; urease subunit beta: JVH1_07935; urease subunit gamma: JVH1_07940.
  Carboxyguanidine + H2O <=> Urea-1-carboxylate + Ammonia (R13628, EC 3.5.1.140). Catalysed by carboxyguanidine deiminase: JVH1_01385; carboxyguanidine deiminase: JVH1_01380.

The pathway described above: Atrazine degradation - Rhodococcus sp. JVH1
KEGG pathway rhoj00791
Class: Metabolism > Xenobiotics biodegradation and metabolism
